1358410.3 (emmamglass/PATHGENN): Pyrimidine metabolism
Organism: Campylobacter coli 15-537360
32 reactions and 28 genes.
The model file names no subsystems; reactions are grouped by the subsystem or pathway that their identifiers have in BiGG, VMH, KEGG or MetaCyc, so a group may be only a fragment of its pathway.
Gene identifiers with a prefix, such as cola:DBO93_11300, appear to be sequence matches in KEGG and can belong to other species.

- H2O + CMP <=> Cytosine + alpha-D-Ribose 5-phosphate in the cytosol. Cytidine-5'-Monophosphate Phosphoribohydrolase (EC 3.2.2.10), encoded by cola:DBO93_11300.
- Hydracrylic acid + NADP <=> 3-Oxopropanoate + NADPH + H+ in the cytosol. 3-Hydroxypropionate:Nadp+ Oxidoreductase (EC 1.1.1.-, 1.1.1.298), encoded by ccc:G157_04745.
- H2O + 2 ATP + L-Glutamine + H2CO3 => 2 ADP + Phosphate + L-Glutamate + 2 H+ + Carbamoylphosphate in the cytosol. CARBPSYN-RXN (EC 6.3.5.5), encoded by haxi:HAALTHF_04080n or ccc:G157_01410 or ccq:N149_0274.
- L-Aspartate + Carbamoylphosphate => N-Carbamoyl-L-aspartate + Phosphate + H+ in the cytosol. ASPCARBTRANS-RXN (EC 2.1.3.2), encoded by ccc:G157_03430.
- H+ + N-Carbamoyl-L-aspartate <=> H2O + S-Dihydroorotate in the cytosol. Dihydroorotase (EC 3.5.2.3), encoded by ccq:N149_0251 or ccc:G157_02955.
- S-Dihydroorotate + Chinone <=> Orotate + Quinol in the cytosol. (S)-dihydroorotate:quinone oxidoreductase (EC 1.3.5.2), encoded by ccc:G157_04880.
- Orotidylic acid + PPi + H+ <=> PRPP + Orotate in the cytosol. OPRT (EC 2.4.2.10), encoded by ccq:N149_0229.
- Uracil + PRPP => PPi + H+ + UMP in the cytosol. UMP diphosphorylase (EC 2.4.2.9), encoded by ccq:N149_1247.
- H2O + UMP => Uridine + Phosphate in the cytosol. Rxnqt-4150 (EC 3.1.3.5), encoded by ccq:N149_0289.
- ATP + H+ + UMP <=> ADP + UDP in the cytosol. Ump Kinase (EC 2.7.4.14, 2.7.4.22, 2.7.4.4), encoded by ccc:G157_05835.
- dCMP + H2O => Deoxycytidine + Phosphate in the cytosol. 5'-Nucleotidase (Dcmp) (EC 3.1.3.-, 3.1.3.5), encoded by ccq:N149_0289 or fsa:C5Q98_00870.
- H2O + CMP => Cytidine + Phosphate in the cytosol. Cytidine-5'-Monophosphate Phosphohydrolase (EC 3.1.3.5, 3.1.3.91), encoded by ccq:N149_0289.
- H+ + Orotidylic acid => CO2 + UMP in the cytosol. ODCase (EC 4.1.1.23), encoded by ccq:N149_0378.
- ATP + UDP <=> ADP + UTP in the cytosol. ATP:UDP phosphotransferase (EC 2.7.4.6), encoded by ccc:G157_06975.
- H2O + CTP + H+ <=> NH3 + UTP in the cytosol. CTP aminohydrolase (EC 3.5.4.13), encoded by ccq:N149_1253.
- H2O + ATP + L-Glutamine + UTP => ADP + Phosphate + L-Glutamate + CTP + 2 H+ in the cytosol. CTP synthase (EC 6.3.4.2), encoded by ccc:G157_00130 or hhm:BN341_18130.
- ATP + CDP <=> ADP + CTP in the cytosol. ATP:CDP phosphotransferase (EC 2.7.4.6), encoded by ccc:G157_06975.
- ATP + NH3 + UTP => ADP + Phosphate + CTP + 2 H+ in the cytosol. Utp:Ammonia Ligase (Adp-Forming) (EC 6.3.4.2), encoded by ccc:G157_00130 or hhm:BN341_18130.
- 2'-Deoxy-5-hydroxymethylcytidine-5'-diphosphate + ATP <=> 2'-Deoxy-5-hydroxymethylcytidine-5'-triphosphate + ADP in the cytosol. Atp:2'-Deoxy-5-Hydroxymethylcytidine-5'-Diphosphate Phosphotransferase (EC 2.7.4.6), encoded by ccc:G157_06975.
- dUMP + ATP + H+ <=> dUDP + ADP in the cytosol. ATP:dUMP phosphotransferase (EC 2.7.4.4, 2.7.4.9), encoded by ccc:G157_05090.
- UDP + trdrd <=> H2O + dUDP + trdox in the cytosol. 2'-Deoxyuridine 5'-diphosphate:oxidized-thioredoxin (EC 1.17.4.1), encoded by ccc:G157_00115 or ccc:G157_07550.
- ATP + dUDP <=> ADP + dUTP in the cytosol. Dudp Phosphotransferase (EC 2.7.4.6), encoded by ccc:G157_06975.
- dUTP + H2O => PPi + 2 H+ + dUMP in the cytosol. Dutp Pyrophosphatase (EC 3.6.1.19, 3.6.1.23), encoded by ccc:G157_01960.
- FADH2 + 5-10-Methylenetetrahydrofolate + dUMP <=> FAD + Tetrahydrofolate + dTMP in the cytosol. 5,10-Methylenetetrahydrofolate,Nadph:Dump C-Methyltransferase (EC 2.1.1.148), encoded by ccc:G157_00125.
- dTMP + ATP + H+ <=> dTDP + ADP in the cytosol. Thymidylate Kinase (EC 2.7.4.12, 2.7.4.13, 2.7.4.9), encoded by ccc:G157_05090.
- ATP + dTDP <=> ADP + TTP in the cytosol. Dtdp Phosphotransferase (EC 2.7.4.6), encoded by ccc:G157_06975.
- H2O + dTMP => Thymidine + Phosphate in the cytosol. 5'-nucleotidase (dTMP) (EC 3.1.3.35, 3.1.3.5), encoded by ccq:N149_0289 or fsa:C5Q98_00870.
- H2O + dUMP => Deoxyuridine + Phosphate in the cytosol. 5'-Nucleotidase (Dump) (EC 3.1.3.5), encoded by ccq:N149_0289 or fsa:C5Q98_00870.
- dCTP + H2O + H+ <=> NH3 + dUTP in the cytosol. Dctp Deaminase (EC 3.5.4.13), encoded by ccq:N149_1253.
- trdox + NADPH + H+ <=> trdrd + NADP in the cytosol. Thioredoxin Reductase (Nadph) (EC 1.6.4.5, 1.8.1.9), encoded by tsm:ASU32_13775 or ccc:G157_07695 or bbev:BBEV_2608 or ccc:G157_05895.
- CDP + trdrd <=> dCDP + H2O + trdox in the cytosol. 2'-Deoxycytidine diphosphate:oxidized-thioredoxin 2'-oxidoreductase (EC 1.17.4.1), encoded by ccc:G157_00115 or ccc:G157_07550.
- ATP + dCDP <=> ADP + dCTP in the cytosol. Dcdp Phosphotransferase (EC 2.7.4.6), encoded by ccc:G157_06975.

Genes: ccc:G157_04880, ccc:G157_05090, tsm:ASU32_13775, ccc:G157_07695, bbev:BBEV_2608, ccc:G157_05895, ccc:G157_01960, cola:DBO93_11300, ccc:G157_00115, ccc:G157_07550, ccc:G157_00125, ccc:G157_03430, ccq:N149_1253, ccc:G157_04745, ccq:N149_1247, haxi:HAALTHF_04080n, ccc:G157_01410, ccq:N149_0274, ccq:N149_0289, fsa:C5Q98_00870, ccq:N149_0229, ccq:N149_0251, ccc:G157_02955, ccc:G157_00130, hhm:BN341_18130, ccq:N149_0378, ccc:G157_06975, ccc:G157_05835